A KEGG organism pathway
Organism: Streptomyces sp. JH002 (Prokaryotes > Bacteria > Actinomycetota > Streptomyces)
Derived from the reference map by orthology, which does not show that the pathway is active here.

## Reaction sequence 1
1. Phosphoenolpyruvate + CO2 => Oxaloacetate. Orthophosphate + Oxaloacetate <=> H2O + Phosphoenolpyruvate + CO2 (R00345, EC 4.1.1.31). Catalysed by phosphoenolpyruvate carboxylase: ppc (H7827_18845).
2. Oxaloacetate => (S)-Malate. (S)-Malate + NAD+ <=> Oxaloacetate + NADH + H+ (R00342, EC 1.1.1.37). Catalysed by malate dehydrogenase: H7827_10975.

## Reaction sequence 2 (genes listed for only part of it)
1. CO2 + D-Ribulose 1,5-bisphosphate => 3-Phospho-D-glycerate. Reaction R00024. No gene is listed for this step.
2. 3-Phospho-D-glycerate => 3-Phospho-D-glyceroyl phosphate. ATP + 3-Phospho-D-glycerate <=> ADP + 3-Phospho-D-glyceroyl phosphate (R01512, EC 2.7.2.3). Catalysed by phosphoglycerate kinase: H7827_24180.
3. 3-Phospho-D-glyceroyl phosphate => D-Glyceraldehyde 3-phosphate. D-Glyceraldehyde 3-phosphate + Orthophosphate + NAD+ <=> 3-Phospho-D-glyceroyl phosphate + NADH + H+ (R01061, EC 1.2.1.12). Catalysed by glyceraldehyde 3-phosphate dehydrogenase (phosphorylating): gap (H7827_24175).
4. D-Glyceraldehyde 3-phosphate <=> Glycerone phosphate (R01015, EC 5.3.1.1). Catalysed by triosephosphate isomerase (TIM): H7827_07835, tpiA (H7827_24185).
5. D-Glyceraldehyde 3-phosphate + Glycerone phosphate => D-Fructose 1,6-bisphosphate. D-Fructose 1,6-bisphosphate <=> Glycerone phosphate + D-Glyceraldehyde 3-phosphate (R01068, EC 4.1.2.13). Catalysed by fructose-bisphosphate aldolase, class II: fbaA (H7827_13645).
6. D-Fructose 1,6-bisphosphate => D-Fructose 6-phosphate. D-Fructose 1,6-bisphosphate + H2O <=> D-Fructose 6-phosphate + Orthophosphate (R00762, EC 3.1.3.11). Catalysed by fructose-1,6-bisphosphatase II: glpX (H7827_09630).
7. D-Fructose 6-phosphate + D-Glyceraldehyde 3-phosphate <=> D-Erythrose 4-phosphate + D-Xylulose 5-phosphate (R01067, EC 2.2.1.1). Catalysed by transketolase: tkt (H7827_07820), H7827_18495, tkt (H7827_24230), H7827_25450.
8. D-Erythrose 4-phosphate + Glycerone phosphate => Sedoheptulose 1,7-bisphosphate. Sedoheptulose 1,7-bisphosphate <=> Glycerone phosphate + D-Erythrose 4-phosphate (R01829, EC 4.1.2.13). Catalysed by fructose-bisphosphate aldolase, class II: fbaA.
9. From the product of step 7: D-Erythrose 4-phosphate + D-Fructose 6-phosphate => Sedoheptulose 7-phosphate + D-Glyceraldehyde 3-phosphate. Sedoheptulose 7-phosphate + D-Glyceraldehyde 3-phosphate <=> D-Erythrose 4-phosphate + D-Fructose 6-phosphate (R08575, EC 2.2.1.2). Catalysed by transaldolase: tal (H7827_24225).
10. From the product of step 8: Sedoheptulose 1,7-bisphosphate => Sedoheptulose 7-phosphate. Reaction R01845. No gene is listed for this step.
11. Sedoheptulose 7-phosphate + D-Glyceraldehyde 3-phosphate <=> D-Ribose 5-phosphate + D-Xylulose 5-phosphate (R01641, EC 2.2.1.1). Catalysed by transketolase: tkt, H7827_18495, H7827_25450.
12. D-Ribose 5-phosphate <=> D-Ribulose 5-phosphate (R01056, EC 5.3.1.6). Catalysed by ribose 5-phosphate isomerase B: H7827_07840, H7827_20575.
13. From the product of step 11: D-Xylulose 5-phosphate => D-Ribulose 5-phosphate. D-Ribulose 5-phosphate <=> D-Xylulose 5-phosphate (R01529, EC 5.1.3.1). Catalysed by ribulose-phosphate 3-epimerase: rpe (H7827_27135).
14. D-Ribulose 5-phosphate => D-Ribulose 1,5-bisphosphate. Reaction R01523. No gene is listed for this step.

## Further reactions
* Pyruvate => Phosphoenolpyruvate. ATP + Pyruvate + Orthophosphate <=> AMP + Phosphoenolpyruvate + Diphosphate (R00206, EC 2.7.9.1). Catalysed by pyruvate, orthophosphate dikinase: ppdK (H7827_21305).

Name of this pathway: Carbon fixation in photosynthetic organisms - Streptomyces sp. JH002
KEGG pathway strj00710
Class: Metabolism > Energy metabolism

## Modules complete in this genome
* CAM (Crassulacean acid metabolism), dark (M00168)
